Pentose Phosphate Pathway in an organism or community that the file does not name
Subsystem of 128 (SBRG/bigg_models), a genome-scale metabolic model of an organism or community that the file does not name. It holds 12 reactions and 14 genes.

- NADP+ + D-Glucose 6-phosphate ⇌ NADPH + H+ + 6-phospho-D-glucono-1,5-lactone in the cytosol. Glucose 6-phosphate dehydrogenase (EC 1.1.1.363, 1.1.1.49), encoded by ECDH10B_1993.
- H2O + 6-phospho-D-glucono-1,5-lactone → 6-Phospho-D-gluconate + H+ in the cytosol. 6-phosphogluconolactonase (EC 3.1.1.31), encoded by ECDH10B_0835.
- 6-Phospho-D-gluconate → 2-Dehydro-3-deoxy-D-gluconate 6-phosphate + H2O in the cytosol. 6-phosphogluconate dehydratase (EC 4.2.1.12), encoded by ECDH10B_1992.
- 2-Dehydro-3-deoxy-D-gluconate 6-phosphate → Glyceraldehyde 3-phosphate + Pyruvate in the cytosol. 2-dehydro-3-deoxy-phosphogluconate aldolase (EC 4.1.2.14, 4.1.2.55), encoded by ECDH10B_1991.
- Sedoheptulose 7-phosphate + Glyceraldehyde 3-phosphate ⇌ D-Fructose 6-phosphate + D-Erythrose 4-phosphate in the cytosol. Transaldolase (EC 2.2.1.2), encoded by ECDH10B_2629 or ECDH10B_0008.
- Sedoheptulose 1,7-bisphosphate ⇌ Dihydroxyacetone phosphate + D-Erythrose 4-phosphate in the cytosol. Sedoheptulose 1,7-bisphosphate D-glyceraldehyde-3-phosphate-lyase (EC 4.1.2, 4.1.2.13), encoded by ECDH10B_3100.
- D-Erythrose 4-phosphate + D-Xylulose 5-phosphate ⇌ Glyceraldehyde 3-phosphate + D-Fructose 6-phosphate in the cytosol. Transketolase (EC 2.2.1.1), encoded by ECDH10B_2630 or ECDH10B_2630.
- D-Xylulose 5-phosphate + alpha-D-Ribose 5-phosphate ⇌ Sedoheptulose 7-phosphate + Glyceraldehyde 3-phosphate in the cytosol. Transketolase (EC 2.2.1.1), encoded by ECDH10B_2630 or ECDH10B_2630.
- Sedoheptulose 7-phosphate + ATP → ADP + Sedoheptulose 1,7-bisphosphate + H+ in the cytosol. Phosphofructokinase (s7p) (EC 2.7.1, 2.7.1.11), encoded by ECDH10B_4105.
- NADP+ + 6-Phospho-D-gluconate → NADPH + CO2 + D-Ribulose 5-phosphate in the cytosol. Phosphogluconate dehydrogenase (EC 1.1.1.351, 1.1.1.44), encoded by ECDH10B_2177.
- D-Ribulose 5-phosphate ⇌ D-Xylulose 5-phosphate in the cytosol. Ribulose 5-phosphate 3-epimerase (EC 5.1.3.1), encoded by ECDH10B_4502 or ECDH10B_3561.
- alpha-D-Ribose 5-phosphate ⇌ D-Ribulose 5-phosphate in the cytosol. Ribose-5-phosphate isomerase (EC 5.3.1.6), encoded by ECDH10B_3089 or ECDH10B_4281.

Genes: ECDH10B_1991, ECDH10B_1992, ECDH10B_3100, ECDH10B_1993, ECDH10B_2177, ECDH10B_4105, ECDH10B_0835, ECDH10B_4502, ECDH10B_3561, ECDH10B_3089, ECDH10B_4281, ECDH10B_2629, ECDH10B_0008, ECDH10B_2630